# Methane metabolism - Corynebacterium diphtheriae C7 (beta)
KEGG pathway cds00680
Organism: Corynebacterium diphtheriae C7 (beta) (Prokaryotes > Bacteria > Actinomycetota > Corynebacterium)
Genes are placed on KEGG's reference pathway by orthology. The organism may not use every step.
Class: Metabolism > Energy metabolism

Methane is metabolized principally by methanotrophs and methanogens in the global carbon cycle. Methanotrophs consume methane as the only source of carbon, while methanogens produce methane as a metabolic byproduct. Methylotrophs, which are microorganisms that can obtain energy for growth by oxidizing one-carbon compounds, such as methanol and methane, are situated between methanotrophs and methanogens. Methanogens can obtain energy for growth by converting a limited number of substrates to methane under anaerobic conditions. Three types of methanogenic pathways are known: CO2 to methane, methanol to methane, and acetate to methane. Methanogens use 2-mercaptoethanesulfonate (CoM; coenzyme M) as the terminal methyl carrier in methanogenesis and have four enzymes for CoM biosynthesis. Coenzyme B-Coenzyme M heterodisulfide reductase (Hdr), requiring for the final reaction steps of methanogenic pathway, is divided into two types: cytoplasmic HdrABC in most methanogens and membrane-bound HdrED in Methanosarcina species. In methanotrophs and methyltrophs methane is oxidized to form formaldehyde, which is at the diverging point for further oxidation to CO2 for energy source and assimilation for biosynthesis. There are three pathways that convert formaldehyde to C2 or C3 compounds: serine pathway, ribulose monophosphate pathway, and xylulose monophosphate pathway. The first two pathways are found in prokaryotes and the third is found in yeast. As a special case of methylotrophs, various amines can be used as carbon sources in trimethylamine metabolism.

Serine biosynthesis, glycerate-3P => serine (module M00020, complete in this genome)
1) 3-Phospho-D-glycerate => 3-Phosphonooxypyruvate. 3-Phospho-D-glycerate + NAD+ <=> 3-Phosphonooxypyruvate + NADH + H+ (R01513, EC 1.1.1.95). Catalysed by D-3-phosphoglycerate dehydrogenase / 2-oxoglutarate reductase: serA (CDC7B_1024).
2) 3-Phosphonooxypyruvate => O-Phospho-L-serine. O-Phospho-L-serine + 2-Oxoglutarate <=> 3-Phosphonooxypyruvate + L-Glutamate (R04173, EC 2.6.1.52). Catalysed by phosphoserine aminotransferase: serC (CDC7B_0727).
3) O-Phospho-L-serine => L-Serine. O-Phospho-L-serine + H2O <=> L-Serine + Orthophosphate (R00582, EC 3.1.3.3). Catalysed by phosphoserine phosphatase: serB (CDC7B_1823).

Formaldehyde assimilation, ribulose monophosphate pathway (module M00345, partly present)
1) D-Ribulose 5-phosphate + Formaldehyde => D-arabino-Hex-3-ulose 6-phosphate. Reaction R05338. No gene is listed for this step.
2) D-arabino-Hex-3-ulose 6-phosphate => D-Fructose 6-phosphate. Reaction R05339. No gene is listed for this step.
3) D-Fructose 6-phosphate => D-Fructose 1,6-bisphosphate. ATP + D-Fructose 6-phosphate <=> ADP + D-Fructose 1,6-bisphosphate (R00756, EC 2.7.1.11). Catalysed by ATP-dependent phosphofructokinase / diphosphate-dependent phosphofructokinase: pfkA (CDC7B_1008).
4) D-Fructose 1,6-bisphosphate <=> D-Glyceraldehyde 3-phosphate. D-Fructose 1,6-bisphosphate <=> Glycerone phosphate + D-Glyceraldehyde 3-phosphate (R01068, EC 4.1.2.13). Catalysed by fructose-bisphosphate aldolase, class II: fda (CDC7B_2068).

Further reactions
Glycine => L-Serine. 5,10-Methylenetetrahydrofolate + Glycine + H2O <=> Tetrahydrofolate + L-Serine (R00945, EC 2.1.2.1). Catalysed by glycine hydroxymethyltransferase: glyA (CDC7B_0847).
2-Phospho-D-glycerate <=> Phosphoenolpyruvate. 2-Phospho-D-glycerate <=> Phosphoenolpyruvate + H2O (R00658, EC 4.2.1.11). Catalysed by enolase 1/2/3: eno (CDC7B_0831).
Phosphoenolpyruvate => Oxaloacetate. Orthophosphate + Oxaloacetate <=> H2O + Phosphoenolpyruvate + CO2 (R00345, EC 4.1.1.31). Catalysed by phosphoenolpyruvate carboxylase: ppc (CDC7B_1044).
Oxaloacetate => (S)-Malate. (S)-Malate + NAD+ <=> Oxaloacetate + NADH + H+ (R00342, EC 1.1.1.37). Catalysed by malate dehydrogenase: mdh (CDC7B_1769).
Acetate <=> Acetyl phosphate. ATP + Acetate <=> ADP + Acetyl phosphate (R00315, EC 2.7.2.1). Catalysed by acetate kinase: ackA (CDC7B_2004).
Acetyl phosphate <=> Acetyl-CoA. Acetyl-CoA + Orthophosphate <=> CoA + Acetyl phosphate (R00230, EC 2.3.1.8). Catalysed by phosphate acetyltransferase: pta (CDC7B_2005).
(2R)-3-Sulfolactate => 3-Sulfopyruvate. (2R)-3-Sulfolactate + NAD+ <=> 3-Sulfopyruvate + NADH + H+ (R07136, EC 1.1.1.37). Catalysed by malate dehydrogenase: mdh.
D-Fructose 1,6-bisphosphate => D-Fructose 6-phosphate. D-Fructose 1,6-bisphosphate + H2O <=> D-Fructose 6-phosphate + Orthophosphate (R00762, EC 3.1.3.11). Catalysed by fructose-1,6-bisphosphatase II: fbp (CDC7B_0854).
L-Serine => 5,10-Methylenetetrahydromethanopterin. L-Serine + 5,6,7,8-Tetrahydromethanopterin <=> 5,10-Methylenetetrahydromethanopterin + Glycine + H2O (R09099, EC 2.1.2.1). Catalysed by glycine hydroxymethyltransferase: glyA.
2-Phospho-D-glycerate <=> 3-Phospho-D-glycerate (R01518, EC 5.4.2.11). Catalysed by 2,3-bisphosphoglycerate-dependent phosphoglycerate mutase: gpmA (CDC7B_0333).

Modules complete in this genome
Serine biosynthesis, glycerate-3P => serine (M00020)
